One subsystem of 553199.9 (emmamglass/PATHGENN), a genome-scale metabolic model of Cutibacterium acnes SK137: 11 reactions and 9 genes.
The model file names no subsystems; reactions are grouped by the subsystem or pathway that their identifiers have in BiGG, VMH, KEGG or MetaCyc, so a group may be only a fragment of its pathway.
Gene identifiers with a prefix, such as say:TPY_2464, appear to be sequence matches in KEGG and can belong to other species.

1. 5-Oxopent-3-ene-1,2,5-tricarboxylate carboxy-lyase, EC 4.1.1.68
   5-Carboxy-2-oxohept-3-enedioate + H+ => 2-Hydroxyhepta-2,4-dienedioate + CO2  (cytosol)
   Genes: say:TPY_2464

2. rxn02885, EC 5.3.2.M1, 5.3.3.-
   2-Oxohept-3-enedioate <=> 2-Hydroxyhepta-2,4-dienedioate  (cytosol)
   Genes: say:TPY_2464

3. Adrenaline Oxidase, EC 1.4.3.4
   L-Adrenaline + H2O + O2 => H2O2 + Methanamine + 3,4-Dihydroxymandelaldehyde  (cytosol)
   Genes: pak:HMPREF0675_3297

4. 3,4-Dihydroxyphenylglycolaldehyde Reductase, EC 1.1.1.1
   3,4-Dihydroxymandelaldehyde + NADH + H+ <=> 3,4-Dihydroxyphenylethyleneglycol + NAD  (cytosol)
   Genes: bul:BW21_1944 or msg:MSMEI_6651 or wei:EQG49_11970 or lbi:LEPBI_I3293 or reh:H16_B1699 or pac:PPA0539

5. Normetanephrine Oxidase, EC 1.4.3.4
   L-Normetanephrine + H2O + O2 => 3-Methoxy-4-hydroxyphenylglycolaldehyde + NH3 + H2O2  (cytosol)
   Genes: pak:HMPREF0675_3297

6. 4-(2-Aminoethyl)-1,2-benzenediol:oxygen, EC 1.4.3.21, 1.4.3.4, 1.4.3.6
   Dopamine + H2O + O2 => Protocatechuatealdehyde + NH3 + H2O2  (cytosol)
   Genes: pak:HMPREF0675_3297

7. Tyramine:oxygen oxidoreductase(deaminating)(flavin-containing), EC 1.4.3.21, 1.4.3.4, 1.4.3.6
   Tyramine + H2O + O2 => 4-Hydroxyphenylacetaldehyde + NH3 + H2O2  (cytosol)
   Genes: pak:HMPREF0675_3297

8. Metanephrine Oxidase, EC 1.4.3.4
   L-Metanephrine + H2O + O2 => H2O2 + Methanamine + 3-Methoxy-4-hydroxyphenylglycolaldehyde  (cytosol)
   Genes: pak:HMPREF0675_3297

9. 3-Methoxytyramine:Oxygen Oxidoreductase (Deaminating) (Copper-Containing), EC 1.4.3.4
   3-Methoxytyramine + H2O + O2 => 3-Methoxy-4-hydroxyphenylacetaldehyde + NH3 + H2O2  (cytosol)
   Genes: pak:HMPREF0675_3297

10. Noradrenaline Oxidase, EC 1.4.3.4
   Arterenol + H2O + O2 => NH3 + H2O2 + 3,4-Dihydroxymandelaldehyde  (cytosol)
   Genes: pak:HMPREF0675_3297

11. 3-Maleylpyruvate cis-trans-isomerase, EC 5.2.1.2, 5.2.1.4
   Maleylpyruvate <=> 3-Fumarylpyruvate  (cytosol)
   Genes: pac:PPA0806

Subsystem: Tyrosine metabolism